A KEGG organism pathway
Organism: Bifidobacterium longum subsp. longum KACC 91563 (Prokaryotes > Bacteria > Actinomycetota > Bifidobacterium)
Derived from the reference map by orthology, which does not show that the pathway is active here.

Reaction sequence 1:
1. Acetyl-[acyl-carrier protein] + Malonyl-[acyl-carrier protein] => Acetoacetyl-[acp]. Acetyl-[acyl-carrier protein] + Malonyl-[acyl-carrier protein] <=> Acetoacetyl-[acp] + CO2 + Acyl-carrier protein (R04355, EC 2.3.1.-). Catalysed by fatty acid synthase, bacteria type: fabD (BLNIAS_00207).
2. Acetoacetyl-[acp] => (3R)-3-Hydroxybutanoyl-[acyl-carrier protein]. (3R)-3-Hydroxybutanoyl-[acyl-carrier protein] + NADP+ <=> Acetoacetyl-[acp] + NADPH + H+ (R04533, EC 1.1.1.100, 2.3.1.-). Catalysed by 3-oxoacyl-[acyl-carrier protein] reductase: BLNIAS_02634; fatty acid synthase, bacteria type: fabD.
3. (3R)-3-Hydroxybutanoyl-[acyl-carrier protein] => But-2-enoyl-[acyl-carrier protein]. (3R)-3-Hydroxybutanoyl-[acyl-carrier protein] <=> But-2-enoyl-[acyl-carrier protein] + H2O (R04428, EC 2.3.1.-). Catalysed by fatty acid synthase, bacteria type: fabD.
4. But-2-enoyl-[acyl-carrier protein] => Butyryl-[acp]. Butyryl-[acp] + NAD+ <=> But-2-enoyl-[acyl-carrier protein] + NADH + H+ (R04429, EC 2.3.1.-). Catalysed by fatty acid synthase, bacteria type: fabD.
5. Butyryl-[acp] + Malonyl-[acyl-carrier protein] => 3-Oxohexanoyl-[acp]. Butyryl-[acp] + Malonyl-[acyl-carrier protein] <=> 3-Oxohexanoyl-[acp] + CO2 + Acyl-carrier protein (R04952, EC 2.3.1.-). Catalysed by fatty acid synthase, bacteria type: fabD.
6. 3-Oxohexanoyl-[acp] => (3R)-3-Hydroxyhexanoyl-[acyl-carrier protein]. (3R)-3-Hydroxyhexanoyl-[acyl-carrier protein] + NADP+ <=> 3-Oxohexanoyl-[acp] + NADPH + H+ (R04953, EC 1.1.1.100, 2.3.1.-). Catalysed by 3-oxoacyl-[acyl-carrier protein] reductase: BLNIAS_02634; fatty acid synthase, bacteria type: fabD.
7. (3R)-3-Hydroxyhexanoyl-[acyl-carrier protein] => trans-Hex-2-enoyl-[acp]. (3R)-3-Hydroxyhexanoyl-[acyl-carrier protein] <=> trans-Hex-2-enoyl-[acp] + H2O (R04954, EC 2.3.1.-). Catalysed by fatty acid synthase, bacteria type: fabD.
8. trans-Hex-2-enoyl-[acp] => Hexanoyl-[acp]. Hexanoyl-[acp] + NAD+ <=> trans-Hex-2-enoyl-[acp] + NADH + H+ (R04955, EC 2.3.1.-). Catalysed by fatty acid synthase, bacteria type: fabD.
9. Hexanoyl-[acp] + Malonyl-[acyl-carrier protein] => 3-Oxooctanoyl-[acp]. Hexanoyl-[acp] + Malonyl-[acyl-carrier protein] <=> 3-Oxooctanoyl-[acp] + CO2 + Acyl-carrier protein (R04957, EC 2.3.1.-). Catalysed by fatty acid synthase, bacteria type: fabD.
10. 3-Oxooctanoyl-[acp] => (3R)-3-Hydroxyoctanoyl-[acyl-carrier protein]. (3R)-3-Hydroxyoctanoyl-[acyl-carrier protein] + NADP+ <=> 3-Oxooctanoyl-[acp] + NADPH + H+ (R04536, EC 1.1.1.100, 2.3.1.-). Catalysed by 3-oxoacyl-[acyl-carrier protein] reductase: BLNIAS_02634; fatty acid synthase, bacteria type: fabD.
11. (3R)-3-Hydroxyoctanoyl-[acyl-carrier protein] => trans-Oct-2-enoyl-[acp]. (3R)-3-Hydroxyoctanoyl-[acyl-carrier protein] <=> trans-Oct-2-enoyl-[acp] + H2O (R04537, EC 2.3.1.-). Catalysed by fatty acid synthase, bacteria type: fabD.
12. trans-Oct-2-enoyl-[acp] => Octanoyl-[acp]. Octanoyl-[acp] + NAD+ <=> trans-Oct-2-enoyl-[acp] + NADH + H+ (R04958, EC 2.3.1.-). Catalysed by fatty acid synthase, bacteria type: fabD.
13. Octanoyl-[acp] + Malonyl-[acyl-carrier protein] => 3-Oxodecanoyl-[acp]. Octanoyl-[acp] + Malonyl-[acyl-carrier protein] <=> 3-Oxodecanoyl-[acp] + CO2 + Acyl-carrier protein (R04960, EC 2.3.1.-). Catalysed by fatty acid synthase, bacteria type: fabD.
14. 3-Oxodecanoyl-[acp] => (3R)-3-Hydroxydecanoyl-[acyl-carrier protein]. (3R)-3-Hydroxydecanoyl-[acyl-carrier protein] + NADP+ <=> 3-Oxodecanoyl-[acp] + NADPH (R04534, EC 1.1.1.100, 2.3.1.-). Catalysed by 3-oxoacyl-[acyl-carrier protein] reductase: BLNIAS_02634; fatty acid synthase, bacteria type: fabD.
15. (3R)-3-Hydroxydecanoyl-[acyl-carrier protein] => trans-Dec-2-enoyl-[acp]. (3R)-3-Hydroxydecanoyl-[acyl-carrier protein] <=> trans-Dec-2-enoyl-[acp] + H2O (R04535, EC 2.3.1.-). Catalysed by fatty acid synthase, bacteria type: fabD.
16. trans-Dec-2-enoyl-[acp] => Decanoyl-[acp]. Decanoyl-[acp] + NAD+ <=> trans-Dec-2-enoyl-[acp] + NADH + H+ (R04961, EC 2.3.1.-). Catalysed by fatty acid synthase, bacteria type: fabD.
17. Decanoyl-[acp] + Malonyl-[acyl-carrier protein] => 3-Oxododecanoyl-[acp]. Decanoyl-[acp] + Malonyl-[acyl-carrier protein] <=> 3-Oxododecanoyl-[acp] + CO2 + Acyl-carrier protein (R04963, EC 2.3.1.-). Catalysed by fatty acid synthase, bacteria type: fabD.
18. 3-Oxododecanoyl-[acp] => (3R)-3-Hydroxydodecanoyl-[acyl-carrier protein]. (3R)-3-Hydroxydodecanoyl-[acyl-carrier protein] + NADP+ <=> 3-Oxododecanoyl-[acp] + NADPH + H+ (R04964, EC 1.1.1.100, 2.3.1.-). Catalysed by 3-oxoacyl-[acyl-carrier protein] reductase: BLNIAS_02634; fatty acid synthase, bacteria type: fabD.
19. (3R)-3-Hydroxydodecanoyl-[acyl-carrier protein] => trans-Dodec-2-enoyl-[acp]. (3R)-3-Hydroxydodecanoyl-[acyl-carrier protein] <=> trans-Dodec-2-enoyl-[acp] + H2O (R04965, EC 2.3.1.-). Catalysed by fatty acid synthase, bacteria type: fabD.
20. trans-Dodec-2-enoyl-[acp] => Dodecanoyl-[acyl-carrier protein]. Dodecanoyl-[acyl-carrier protein] + NAD+ <=> trans-Dodec-2-enoyl-[acp] + NADH + H+ (R04724, EC 2.3.1.-). Catalysed by fatty acid synthase, bacteria type: fabD.
21. Dodecanoyl-[acyl-carrier protein] + Malonyl-[acyl-carrier protein] => 3-Oxotetradecanoyl-[acp]. Dodecanoyl-[acyl-carrier protein] + Malonyl-[acyl-carrier protein] <=> 3-Oxotetradecanoyl-[acp] + CO2 + Acyl-carrier protein (R04726, EC 2.3.1.-). Catalysed by fatty acid synthase, bacteria type: fabD.
22. 3-Oxotetradecanoyl-[acp] => (3R)-3-Hydroxytetradecanoyl-[acyl-carrier protein]. (3R)-3-Hydroxytetradecanoyl-[acyl-carrier protein] + NADP+ <=> 3-Oxotetradecanoyl-[acp] + NADPH + H+ (R04566, EC 1.1.1.100, 2.3.1.-). Catalysed by 3-oxoacyl-[acyl-carrier protein] reductase: BLNIAS_02634; fatty acid synthase, bacteria type: fabD.
23. (3R)-3-Hydroxytetradecanoyl-[acyl-carrier protein] => trans-Tetradec-2-enoyl-[acp]. (3R)-3-Hydroxytetradecanoyl-[acyl-carrier protein] <=> trans-Tetradec-2-enoyl-[acp] + H2O (R04568, EC 2.3.1.-). Catalysed by fatty acid synthase, bacteria type: fabD.
24. trans-Tetradec-2-enoyl-[acp] => Tetradecanoyl-[acp]. Tetradecanoyl-[acp] + NAD+ <=> trans-Tetradec-2-enoyl-[acp] + NADH + H+ (R04966, EC 2.3.1.-). Catalysed by fatty acid synthase, bacteria type: fabD.
25. Tetradecanoyl-[acp] + Malonyl-[acyl-carrier protein] => 3-Oxohexadecanoyl-[acp]. Tetradecanoyl-[acp] + Malonyl-[acyl-carrier protein] <=> 3-Oxohexadecanoyl-[acp] + CO2 + Acyl-carrier protein (R04968, EC 2.3.1.-). Catalysed by fatty acid synthase, bacteria type: fabD.
26. 3-Oxohexadecanoyl-[acp] => (3R)-3-Hydroxypalmitoyl-[acyl-carrier protein]. (3R)-3-Hydroxypalmitoyl-[acyl-carrier protein] + NADP+ <=> 3-Oxohexadecanoyl-[acp] + NADPH + H+ (R04543, EC 1.1.1.100, 2.3.1.-). Catalysed by 3-oxoacyl-[acyl-carrier protein] reductase: BLNIAS_02634; fatty acid synthase, bacteria type: fabD.
27. (3R)-3-Hydroxypalmitoyl-[acyl-carrier protein] => trans-Hexadec-2-enoyl-[acp]. (3R)-3-Hydroxypalmitoyl-[acyl-carrier protein] <=> trans-Hexadec-2-enoyl-[acp] + H2O (R04544, EC 2.3.1.-). Catalysed by fatty acid synthase, bacteria type: fabD.
28. trans-Hexadec-2-enoyl-[acp] => Hexadecanoyl-[acp]. Hexadecanoyl-[acp] + NAD+ <=> trans-Hexadec-2-enoyl-[acp] + NADH + H+ (R04969, EC 2.3.1.-). Catalysed by fatty acid synthase, bacteria type: fabD.

Reaction sequence 2:
1. Acetyl-CoA => Malonyl-CoA. ATP + Acetyl-CoA + HCO3- <=> ADP + Orthophosphate + Malonyl-CoA (R00742, EC 6.4.1.2). Catalysed by acetyl-CoA/propionyl-CoA/long-chain acyl-CoA carboxylase, biotin carboxylase, biotin carboxyl carrier protein: BLNIAS_00201.
2. Malonyl-CoA => Malonyl-[acyl-carrier protein]. Malonyl-CoA + Acyl-carrier protein <=> CoA + Malonyl-[acyl-carrier protein] (R01626, EC 2.3.1.-). Catalysed by fatty acid synthase, bacteria type: fabD.
3. From the substrate of step 1: Acetyl-CoA => Acetyl-[acyl-carrier protein]. Acetyl-CoA + Acyl-carrier protein <=> CoA + Acetyl-[acyl-carrier protein] (R01624, EC 2.3.1.-). Catalysed by fatty acid synthase, bacteria type: fabD.
4. Acetyl-[acyl-carrier protein] + Malonyl-[acyl-carrier protein] => Acetoacetyl-[acp]. Reaction R04355 (fabD), as in step 1 of reaction sequence 1.

Further reactions:
* Hexadecanoic acid => Palmitoyl-CoA. ATP + Hexadecanoic acid + CoA <=> AMP + Palmitoyl-CoA + Diphosphate (R01280, EC 6.2.1.3). Catalysed by long-chain-fatty-acid---CoA ligase: BLNIAS_00581, fadD3 (BLNIAS_01301), BLNIAS_01631, BLNIAS_02297.
* Hexadecanoyl-[acp] => 3-Oxostearoyl-[acp]. Hexadecanoyl-[acp] + Malonyl-[acyl-carrier protein] <=> 3-Oxostearoyl-[acp] + Acyl-carrier protein + CO2 (R07762, EC 2.3.1.-). Catalysed by fatty acid synthase, bacteria type: fabD.
* 3-Oxostearoyl-[acp] => (3R)-3-Hydroxyoctadecanoyl-[acyl-carrier protein]. 3-Oxostearoyl-[acp] + NADPH + H+ <=> (3R)-3-Hydroxyoctadecanoyl-[acyl-carrier protein] + NADP+ (R07763, EC 1.1.1.100, 2.3.1.-). Catalysed by 3-oxoacyl-[acyl-carrier protein] reductase: BLNIAS_02634; fatty acid synthase, bacteria type: fabD.
* (3R)-3-Hydroxyoctadecanoyl-[acyl-carrier protein] => (2E)-Octadecenoyl-[acp]. (3R)-3-Hydroxyoctadecanoyl-[acyl-carrier protein] <=> (2E)-Octadecenoyl-[acp] + H2O (R07764, EC 2.3.1.-). Catalysed by fatty acid synthase, bacteria type: fabD.
* (2E)-Octadecenoyl-[acp] => Octadecanoyl-[acyl-carrier protein]. (2E)-Octadecenoyl-[acp] + NADH + H+ <=> Octadecanoyl-[acyl-carrier protein] + NAD+ (R07765, EC 2.3.1.-). Catalysed by fatty acid synthase, bacteria type: fabD.
* Hexadecanoyl-[acp] => Palmitoyl-CoA. Hexadecanoyl-[acp] + CoA <=> Palmitoyl-CoA + Acyl-carrier protein (R10700, EC 2.3.1.-). Catalysed by fatty acid synthase, bacteria type: fabD.

Name of this pathway: Fatty acid metabolism - Bifidobacterium longum subsp. longum KACC 91563
KEGG pathway blk01212
Class: Pathway map

Modules complete in this genome:
* beta-Oxidation, acyl-CoA synthesis (M00086)
* Fatty acid biosynthesis, elongation (M00083)
